model_updatedBiggDatabase (BioSystemsUM/bit-analysis): Reactions with no subsystem (part 3 of 4)
Organism: an organism or community that the file does not name
599 reactions and 320 genes.

- akg c 2-Oxoglutarate + val L c L-Valine <-> 3mob c 3-Methyl-2-oxobutanoate + glu L c L-Glutamate in the cytosol. akg c+val L c⇌3mob c+glu L c (EC 2.6.1.6, 2.6.1.42), encoded by WP_014621339.
- accoa c Acetyl-CoA + 3mob c 3-Methyl-2-oxobutanoate + h2o c H2O H2O -> 3c3hmp c 3-Carboxy-3-hydroxy-4-methylpentanoate + h c H+ + coa c Coenzyme A in the cytosol. 3mob c+accoa c+h2o c→3c3hmp c+coa c+h c (EC 2.3.3.13), encoded by WP_014621700.
- 2ippm c 2-Isopropylmaleate + h2o c H2O H2O <-> 3c3hmp c 3-Carboxy-3-hydroxy-4-methylpentanoate in the cytosol. 2ippm c+h2o c⇌3c3hmp c (EC 4.2.1.33), encoded by WP_011226115 and WP_011681245.
- h c H+ + nadph c Nicotinamide adenine dinucleotide phosphate - reduced + msa c Malonate semialdehyde -> 3hpp c 3-Hydroxypropanoate + nadp c Nicotinamide adenine dinucleotide phosphate in the cytosol. h c+msa c+nadph c→3hpp c+nadp c (EC 1.1.1.298), encoded by WP_014621399.
- nad c Nicotinamide adenine dinucleotide + 23ddhb c 2,3-Dihydro-2,3-dihydroxybenzoate <-> h c H+ + nadh c Nicotinamide adenine dinucleotide - reduced + 23dhb c 2,3-Dihydroxybenzoate in the cytosol. 23ddhb c+nad c⇌23dhb c+h c+nadh c (EC 1.3.1.28), encoded by WP_002949780.
- suchms c O-Succinyl-L-homoserine + h2o c H2O H2O <-> h c H+ + 2obut c 2-Oxobutanoate + succ c Succinate + nh4 c Ammonium in the cytosol. h2o c+suchms c⇌2obut c+h c+nh4 c+succ c (EC 2.5.1.48, 4.2.99.9), encoded by WP_011681066 or WP_002946733 or WP_014621566.
- accoa c Acetyl-CoA + h c H+ + malACP c Malonyl-[acyl-carrier protein] -> actACP c Acetoacetyl-ACP + co2 c CO2 CO2 + coa c Coenzyme A in the cytosol. accoa c+h c+malACP c→actACP c+co2 c+coa c (EC 2.3.1.180), encoded by WP_002949773.
- actACP c Acetoacetyl-ACP + 11 h c H+ + 8 nadph c Nicotinamide adenine dinucleotide phosphate - reduced + 3 malACP c Malonyl-[acyl-carrier protein] -> 3 co2 c CO2 CO2 + 3 ACP c Acyl carrier protein + 8 nadp c Nicotinamide adenine dinucleotide phosphate + dcaACP c Decanoyl-ACP (n-C10:0ACP) + 4 h2o c H2O H2O in the cytosol. actACP c+11.0h c+3.0malACP c+8.0nadph c→3.0ACP c+3.0co2 c+dcaACP c+4.0h2o c+8.0nadp c, encoded by WP_011680780 and WP_002949780 and WP_002885470.
- 4met2obut c 4-Methylthio-2-oxobutanoate + glu L c L-Glutamate <-> akg c 2-Oxoglutarate + h c H+ + met L c L-Methionine in the cytosol. glu L c+4met2obut c⇌akg c+h c+met L c (EC 2.6.1.57, 2.6.1.5), encoded by WP_011680586 or WP_014621227 or WP_014621460 or WP_011226456 or WP_011680761.
- akg c 2-Oxoglutarate + e4hglu c L erythro 4 Hydroxyglutamate C5H8NO5 -> glu L c L-Glutamate + 4h2oglt c 4 Hydroxy 2 oxoglutarate C5H4O6 in the cytosol. akg c+e4hglu c→glu L c+4h2oglt c (EC 2.6.1.23), encoded by WP_011680586 or WP_014621227 or WP_014621460 or WP_011226456 or WP_014621827.
- glu L c L-Glutamate + atp c ATP C10H12N5O13P3 -> adp c ADP C10H12N5O10P2 + glu5p c L-Glutamate 5-phosphate in the cytosol. atp c+glu L c→adp c+glu5p c (EC 2.7.2.11), encoded by WP_014621941.
- glu5p c L-Glutamate 5-phosphate + h c H+ + nadph c Nicotinamide adenine dinucleotide phosphate - reduced -> pi c Phosphate + nadp c Nicotinamide adenine dinucleotide phosphate + glu5sa c L-Glutamate 5-semialdehyde in the cytosol. glu5p c+h c+nadph c→glu5sa c+nadp c+pi c (EC 1.2.1.41), encoded by WP_014621940.
- pi c Phosphate + 2mbcoa c 2-Methylbutanoyl-CoA -> 2mb p c 2 methylbutanoyl p + coa c Coenzyme A in the cytosol. pi c+2mbcoa c→coa c+2mb p c, encoded by WP_024703942.
- adp c ADP C10H12N5O10P2 + 2mb p c 2 methylbutanoyl p -> 2mba c 2 methyl butanoic acid + atp c ATP C10H12N5O13P3 in the cytosol. adp c+2mb p c→atp c+2mba c, encoded by WP_014622001.
- pi c Phosphate + gsn c Guanosine <-> gua c Guanine + r1p c Alpha-D-Ribose 1-phosphate in the cytosol. gsn c+pi c⇌gua c+r1p c (EC 2.4.2.1, 2.4.2.15), encoded by WP_014621642 or WP_011681179.
- gua c Guanine + prpp c 5-Phospho-alpha-D-ribose 1-diphosphate -> gmp c GMP C10H12N5O8P + ppi c Diphosphate in the cytosol. gua c+prpp c→gmp c+ppi c (EC 2.4.2.7, 2.4.2.8, 2.4.2.22), encoded by WP_002947203 or WP_002948598.
- gmp c GMP C10H12N5O8P + h2o c H2O H2O -> pi c Phosphate + gsn c Guanosine in the cytosol. gmp c+h2o c→gsn c+pi c (EC 3.1.3.5), encoded by WP_082321149.
- pi c Phosphate + xtsn c Xanthosine <-> r1p c Alpha-D-Ribose 1-phosphate + xan c Xanthine in the cytosol. pi c+xtsn c⇌r1p c+xan c (EC 2.4.2.1), encoded by WP_014621642.
- h c H+ + nac c Nicotinate + r1p c Alpha-D-Ribose 1-phosphate -> pi c Phosphate + nicrns c Nicotinate D-ribonucleoside in the cytosol. h c+nac c+r1p c→pi c+nicrns c (EC 2.4.2.1), encoded by WP_011681179.
- skm5p c Shikimate 5-phosphate + pep c Phosphoenolpyruvate <-> pi c Phosphate + 3psme c 5-O-(1-Carboxyvinyl)-3-phosphoshikimate in the cytosol. pep c+skm5p c⇌3psme c+pi c (EC 2.5.1.19), encoded by WP_014621370.
- 3psme c 5-O-(1-Carboxyvinyl)-3-phosphoshikimate -> pi c Phosphate + chor c Chorismate in the cytosol. 3psme c→chor c+pi c (EC 4.2.3.5), encoded by WP_011225712.
- chor c Chorismate -> pphn c Prephenate in the cytosol. chor c→pphn c (EC 5.4.99.5), encoded by WP_011226101.
- h c H+ + pphn c Prephenate -> phpyr c Phenylpyruvate + co2 c CO2 CO2 + h2o c H2O H2O in the cytosol. h c+pphn c→co2 c+h2o c+phpyr c (EC 4.2.1.91, 4.2.1.51), encoded by WP_014621372.
- akg c 2-Oxoglutarate + phe L c L-Phenylalanine <-> phpyr c Phenylpyruvate + glu L c L-Glutamate in the cytosol. akg c+phe L c⇌glu L c+phpyr c (EC 2.6.1.57, 2.6.1.5, 2.6.1.1, 2.6.1.9), encoded by WP_011680586 or WP_014621227 or WP_014621460 or WP_011226456 or WP_011680761.
- glu L c L-Glutamate + atp c ATP C10H12N5O13P3 + nh4 c Ammonium -> pi c Phosphate + adp c ADP C10H12N5O10P2 + h c H+ + gln L c L-Glutamine in the cytosol. atp c+glu L c+nh4 c→adp c+gln L c+h c+pi c (EC 6.3.1.2), encoded by WP_011681641.
- h2o c H2O H2O + gln L c L-Glutamine -> glu L c L-Glutamate + nh4 c Ammonium in the cytosol. gln L c+h2o c→glu L c+nh4 c (EC 1.4.1.13, 1.4.7.1, 6.3.5.2, 6.3.5.5, 6.3.5.4, 3.5.1.38, 3.5.1.2, 4.3.3.6, 6.3.4.2), encoded by WP_014621887.
- akg c 2-Oxoglutarate + Lcyst c L-Cysteate <-> glu L c L-Glutamate + 3spyr c 3-Sulfopyruvate in the cytosol. akg c+Lcyst c⇌glu L c+3spyr c (EC 2.6.1.1), encoded by WP_011680586 or WP_014621227 or WP_014621460 or WP_011226456 or WP_014621827.
- akg c 2-Oxoglutarate + 4hglu c 4-Hydroxy-L-glutamate <-> glu L c L-Glutamate + 4h2oxg c D 4 Hydroxy 2 oxoglutarate in the cytosol. akg c+4hglu c⇌glu L c+4h2oxg c, encoded by WP_011680586 or WP_014621227 or WP_014621460 or WP_011226456 or WP_011680761.
- glu L c L-Glutamate + imacp c 3-(Imidazol-4-yl)-2-oxopropyl phosphate -> akg c 2-Oxoglutarate + hisp c L-Histidinol phosphate in the cytosol. glu L c+imacp c→akg c+hisp c (EC 2.6.1.9), encoded by WP_011681272.
- akg c 2-Oxoglutarate + h c H+ + 3sala c 3-Sulfino-L-alanine <-> 3snpyr c 3-Sulfinopyruvate + glu L c L-Glutamate in the cytosol. 3sala c+akg c+h c⇌glu L c+3snpyr c (EC 2.6.1.1), encoded by WP_011680586 or WP_014621227 or WP_014621460 or WP_011226456 or WP_014621827.
- glu L c L-Glutamate + 4mop c 4-Methyl-2-oxopentanoate -> akg c 2-Oxoglutarate + leu L c L-Leucine in the cytosol. 4mop c+glu L c→akg c+leu L c (EC 2.6.1.6, 2.6.1.42, 2.6.1.67), encoded by WP_014621339.
- akg c 2-Oxoglutarate + ile L c L-Isoleucine <-> glu L c L-Glutamate + 3mop c (S)-3-Methyl-2-oxopentanoate in the cytosol. akg c+ile L c⇌3mop c+glu L c (EC 2.6.1.42), encoded by WP_014621339.
- 3mop c (S)-3-Methyl-2-oxopentanoate + phe L c L-Phenylalanine <-> phpyr c Phenylpyruvate + ile L c L-Isoleucine in the cytosol. 3mop c+phe L c⇌ile L c+phpyr c, encoded by WP_011680586 or WP_014621227 or WP_014621460 or WP_011226456 or WP_011680761.
- indpyr c Indolepyruvate C11H8NO3 + phe L c L-Phenylalanine <-> phpyr c Phenylpyruvate + trp L c L-Tryptophan in the cytosol. phe L c+indpyr c⇌phpyr c+trp L c, encoded by WP_011680586 or WP_014621227 or WP_014621460 or WP_011226456 or WP_011680761.
- trp L c L-Tryptophan + 4mop c 4-Methyl-2-oxopentanoate <-> indpyr c Indolepyruvate C11H8NO3 + leu L c L-Leucine in the cytosol. 4mop c+trp L c⇌leu L c+indpyr c, encoded by WP_011680586 or WP_014621227 or WP_014621460 or WP_011226456 or WP_011680761.
- leu L c L-Leucine + trnaleu c TRNA(Leu) + atp c ATP C10H12N5O13P3 -> amp c AMP C10H12N5O7P + leutrna c L-Leucyl-tRNA(Leu) + ppi c Diphosphate in the cytosol. atp c+leu L c+trnaleu c→amp c+leutrna c+ppi c (EC 6.1.1.4), encoded by WP_014621119.
- trp L c L-Tryptophan + atp c ATP C10H12N5O13P3 + trnatrp c TRNA(Trp) -> amp c AMP C10H12N5O7P + ppi c Diphosphate + trptrna c L-Tryptophanyl-tRNA(Trp) in the cytosol. atp c+trnatrp c+trp L c→amp c+ppi c+trptrna c (EC 6.1.1.2), encoded by WP_014622070.
- h c H+ + nadh c Nicotinamide adenine dinucleotide - reduced + 3mop c (S)-3-Methyl-2-oxopentanoate <-> nad c Nicotinamide adenine dinucleotide + 2h3mp c 2 hydroxy 3 methyl pentanoate in the cytosol. 3mop c+h c+nadh c⇌nad c+2h3mp c, encoded by WP_014621038.
- nadph c Nicotinamide adenine dinucleotide phosphate - reduced + nad c Nicotinamide adenine dinucleotide -> nadh c Nicotinamide adenine dinucleotide - reduced + nadp c Nicotinamide adenine dinucleotide phosphate in the cytosol. nad c+nadph c→nadh c+nadp c (EC 1.6.1.1, 1.6.1.2, 1.6.1.3), encoded by WP_014621191 or WP_014608095.
- h c H+ + nadh c Nicotinamide adenine dinucleotide - reduced + 3mob c 3-Methyl-2-oxobutanoate <-> 2h3mb c 2 hydroxy 3 methyl butanoate + nad c Nicotinamide adenine dinucleotide in the cytosol. 3mob c+h c+nadh c⇌nad c+2h3mb c, encoded by WP_014621038.
- sucsal c Succinic semialdehyde + nad c Nicotinamide adenine dinucleotide + h2o c H2O H2O -> 2 h c H+ + nadh c Nicotinamide adenine dinucleotide - reduced + succ c Succinate in the cytosol. h2o c+nad c+sucsal c→2.0h c+nadh c+succ c (EC 1.2.1.24, 1.2.1.16), encoded by WP_002951091.
- h c H+ + nadph c Nicotinamide adenine dinucleotide phosphate - reduced + aaacp c Acetoacetyl acyl carrier protein -> nadp c Nicotinamide adenine dinucleotide phosphate + 3hbacp c 3R 3 Hydroxybutanoyl acyl carrier protein in the cytosol. h c+nadph c+aaacp c→nadp c+3hbacp c, encoded by WP_002949780.
- 3hbacp c 3R 3 Hydroxybutanoyl acyl carrier protein -> 2beacp c But 2 enoyl acyl carrier protein + h2o c H2O H2O in the cytosol. 3hbacp c→h2o c+2beacp c, encoded by WP_002885470.
- h c H+ + 4ppcys c N-((R)-4-Phosphopantothenoyl)-L-cysteine -> pan4p c Pantetheine 4'-phosphate + co2 c CO2 CO2 in the cytosol. 4ppcys c+h c→co2 c+pan4p c (EC 4.1.1.36), encoded by WP_014608202.
- mthgxl c Methylglyoxal + h c H+ + nadph c Nicotinamide adenine dinucleotide phosphate - reduced -> nadp c Nicotinamide adenine dinucleotide phosphate + acetol c Acetol cytosol in the cytosol. h c+mthgxl c+nadph c→acetol c+nadp c, encoded by WP_002951320.
- h c H+ + malacp_c_Malonyl acyl carrier protein + decacp c Decanoyl acyl carrier protein -> co2 c CO2 CO2 + 3oxddacp c 3 Oxododecanoyl acyl carrier protein + acp c Acyl carrier Protein in the cytosol. h c+decacp c+malacp c→co2 c+3oxddacp c+acp c, encoded by WP_011680782.
- adp c ADP C10H12N5O10P2 + h c H+ + pep c Phosphoenolpyruvate -> pyr c Pyruvate + atp c ATP C10H12N5O13P3 in the cytosol. adp c+h c+pep c→atp c+pyr c (EC 2.7.1.40), encoded by WP_014621699.
- pi c Phosphate + h c H+ + pyr c Pyruvate + o2 c O2 O2 -> h2o2 c Hydrogen peroxide + co2 c CO2 CO2 + actp c Acetyl phosphate in the cytosol. h c+o2 c+pi c+pyr c→actp c+co2 c+h2o2 c, encoded by WP_014622011 or WP_002950643.
- h c H+ + malacp_c_Malonyl acyl carrier protein + tdeacp c Tetradecanoyl acyl carrier protein -> 3oxhdacp c 3 Oxohexadecanoyl acp + co2 c CO2 CO2 + acp c Acyl carrier Protein in the cytosol. h c+malacp c+tdeacp c→co2 c+3oxhdacp c+acp c, encoded by WP_011680782.
- h c H+ + nadph c Nicotinamide adenine dinucleotide phosphate - reduced + trdox c Oxidized thioredoxin -> nadp c Nicotinamide adenine dinucleotide phosphate + trdrd c Reduced thioredoxin in the cytosol. h c+nadph c+trdox c→nadp c+trdrd c (EC 1.6.4.5, 1.8.1.9), encoded by WP_014621791 or WP_011226467.
- utp c UTP C9H11N2O15P3 + trdrd c Reduced thioredoxin -> trdox c Oxidized thioredoxin + dutp c DUTP C9H11N2O14P3 + h2o c H2O H2O in the cytosol. trdrd c+utp c→dutp c+h2o c+trdox c (EC 1.17.4.2), encoded by WP_014622053 or WP_011680658.
- dudp c DUDP C9H11N2O11P2 + atp c ATP C10H12N5O13P3 <-> adp c ADP C10H12N5O10P2 + dutp c DUTP C9H11N2O14P3 in the cytosol. atp c+dudp c⇌adp c+dutp c (EC 2.7.4.6), encoded by WP_002952136 or WP_002947909.
- dutp c DUTP C9H11N2O14P3 + h2o c H2O H2O -> h c H+ + dump c DUMP C9H11N2O8P + ppi c Diphosphate in the cytosol. dutp c+h2o c→dump c+h c+ppi c (EC 3.6.1.9, 3.6.1.23), encoded by WP_002947069.
- dump c DUMP C9H11N2O8P + h2o c H2O H2O -> pi c Phosphate + duri c Deoxyuridine in the cytosol. dump c+h2o c→duri c+pi c (EC 3.1.3.5, 3.1.3.89), encoded by WP_014608464.
- duri c Deoxyuridine + atp c ATP C10H12N5O13P3 -> adp c ADP C10H12N5O10P2 + h c H+ + dump c DUMP C9H11N2O8P in the cytosol. atp c+duri c→adp c+dump c+h c (EC 2.7.1.145, 2.7.1.21), encoded by WP_011225787.
- dump c DUMP C9H11N2O8P + atp c ATP C10H12N5O13P3 <-> adp c ADP C10H12N5O10P2 + dudp c DUDP C9H11N2O11P2 in the cytosol. atp c+dump c⇌adp c+dudp c (EC 2.7.4.4, 2.7.4.9, 2.7.4.13), encoded by WP_014621653 or WP_002949867.
- co2 c CO2 CO2 + air c 5-amino-1-(5-phospho-D-ribosyl)imidazole <-> h c H+ + 5aizc c 5-amino-1-(5-phospho-D-ribosyl)imidazole-4-carboxylate in the cytosol. air c+co2 c⇌5aizc c+h c (EC 4.1.1.21), encoded by WP_011225271 and WP_002948169.
- 5aizc c 5-amino-1-(5-phospho-D-ribosyl)imidazole-4-carboxylate <-> 5caiz c 5-phosphoribosyl-5-carboxyaminoimidazole in the cytosol. 5aizc c⇌5caiz c (EC 5.4.99.18), encoded by WP_002948169.
- 5aizc c 5-amino-1-(5-phospho-D-ribosyl)imidazole-4-carboxylate + asp L c L-Aspartate + atp c ATP C10H12N5O13P3 -> pi c Phosphate + adp c ADP C10H12N5O10P2 + h c H+ + 25aics c (S)-2-[5-Amino-1-(5-phospho-D-ribosyl)imidazole-4-carboxamido]succinate in the cytosol. 5aizc c+asp L c+atp c→25aics c+adp c+h c+pi c (EC 6.3.2.6), encoded by WP_011680589.
- h c H+ + nadph c Nicotinamide adenine dinucleotide phosphate - reduced + ribflv c Riboflavin C17H20N4O6 -> nadp c Nicotinamide adenine dinucleotide phosphate + ribflvRD c Reduced riboflavin C17H22N4O6 in the cytosol. h c+nadph c+ribflv c→nadp c+ribflvRD c (EC 1.5.1.30, 1.5.1.41), encoded by WP_011681198.
- nad c Nicotinamide adenine dinucleotide + h2o c H2O H2O + e4p c D-Erythrose 4-phosphate <-> 2 h c H+ + nadh c Nicotinamide adenine dinucleotide - reduced + 4per c 4-Phospho-D-erythronate in the cytosol. e4p c+h2o c+nad c⇌4per c+2.0h c+nadh c (EC 1.2.1.72), encoded by WP_014621967.
- etoh c Ethanol + nad c Nicotinamide adenine dinucleotide <-> acald c Acetaldehyde + h c H+ + nadh c Nicotinamide adenine dinucleotide - reduced in the cytosol. etoh c+nad c⇌acald c+h c+nadh c (EC 1.1.1.71, 1.1.1.1), encoded by WP_011681096.
- h c H+ + 26dap M c Meso-2,6-Diaminoheptanedioate -> co2 c CO2 CO2 + lys L c L-Lysine in the cytosol. 26dap M c+h c→co2 c+lys L c (EC 4.1.1.20), encoded by WP_014621132.
- trnalys c TRNA(Lys) + lys L c L-Lysine + atp c ATP C10H12N5O13P3 -> amp c AMP C10H12N5O7P + ppi c Diphosphate + lystrna c L-Lysine-tRNA (Lys) in the cytosol. atp c+lys L c+trnalys c→amp c+lystrna c+ppi c (EC 6.1.1.6), encoded by WP_011680974.
- lys L c L-Lysine + atp c ATP C10H12N5O13P3 + uamag c UDP-N-acetylmuramoyl-L-alanyl-D-glutamate -> pi c Phosphate + adp c ADP C10H12N5O10P2 + h c H+ + uGgl c UDP-N-acetylmuramoyl-L-alanyl-gamma-D-glutamyl-L-lysine in the cytosol. atp c+lys L c+uamag c→adp c+h c+pi c+uGgl c (EC 6.3.2.7), encoded by WP_014621170.
- quin c Quinate + nad c Nicotinamide adenine dinucleotide <-> 2 h c H+ + nadh c Nicotinamide adenine dinucleotide - reduced + 3dhq c 3-Dehydroquinate in the cytosol. nad c+quin c⇌3dhq c+2.0h c+nadh c (EC 1.1.1.282, 1.1.1.24), encoded by WP_014621366.
- 3dhq c 3-Dehydroquinate -> 3dhsk c 3-Dehydroshikimate + h2o c H2O H2O in the cytosol. 3dhq c→3dhsk c+h2o c (EC 4.2.1.10), encoded by WP_002947238.
- pi c Phosphate + rnam c N Ribosylnicotinamide C11H15N2O5 <-> ncam c Nicotinamide + h c H+ + r1p c Alpha-D-Ribose 1-phosphate in the cytosol. pi c+rnam c⇌h c+ncam c+r1p c (EC 2.4.2.1), encoded by WP_011681179.
- h c H+ + g1p c D-Glucose 1-phosphate + dttp c DTTP C10H13N2O14P3 -> dtdpglc c DTDPglucose + ppi c Diphosphate in the cytosol. dttp c+g1p c+h c→ppi c+dtdpglc c, encoded by WP_011681286.
- dtdpglc c DTDPglucose -> dtdp4d6dg c DTDP-4-dehydro-6-deoxy-D-glucose + h2o c H2O H2O in the cytosol. dtdpglc c→dtdp4d6dg c+h2o c, encoded by WP_002947383.
- h c H+ + malACP c Malonyl-[acyl-carrier protein] + hexACP c Hexanoyl-ACP (n-C6:0ACP) -> co2 c CO2 CO2 + ACP c Acyl carrier protein + 3ooctACP c 3-Oxooctanoyl-[acyl-carrier protein] in the cytosol. h c+hexACP c+malACP c→3ooctACP c+ACP c+co2 c (EC 2.3.1.86), encoded by WP_011680782.
- 2 h c H+ + cpppg3 c Coproporphyrinogen III + o2 c O2 O2 -> 2 co2 c CO2 CO2 + 2 h2o c H2O H2O + pppg9 c Protoporphyrinogen IX in the cytosol. cpppg3 c+2.0h c+o2 c→2.0co2 c+2.0h2o c+pppg9 c (EC 1.3.3.3), encoded by WP_014608434.
- 2 h c H+ + 2 nadh c Nicotinamide adenine dinucleotide - reduced + o2 c O2 O2 -> 2 nad c Nicotinamide adenine dinucleotide + 2 h2o c H2O H2O in the cytosol. 2.0h c+2.0nadh c+o2 c⇌2.0h2o c+2.0nad c, encoded by WP_011681305. Closed in the default model.
- histd c L-Histidinol + 2 nad c Nicotinamide adenine dinucleotide + h2o c H2O H2O -> 3 h c H+ + 2 nadh c Nicotinamide adenine dinucleotide - reduced + his L c L-Histidine in the cytosol. h2o c+histd c+2.0nad c→3.0h c+his L c+2.0nadh c (EC 1.1.1.23), encoded by WP_014621712.
- h c H+ + nadh c Nicotinamide adenine dinucleotide - reduced + mercppyr c Mercaptopyruvate <-> mercplac c 3-Mercaptolactate + nad c Nicotinamide adenine dinucleotide in the cytosol. h c+mercppyr c+nadh c⇌nad c+mercplac c (EC 1.1.1.27), encoded by WP_014621369 or WP_014621732.
- nad c Nicotinamide adenine dinucleotide + 3pg c 3-Phospho-D-glycerate -> h c H+ + nadh c Nicotinamide adenine dinucleotide - reduced + 3php c 3-Phosphohydroxypyruvate in the cytosol. 3pg c+nad c→3php c+h c+nadh c (EC 1.1.1.95), encoded by WP_014621846.
- nad c Nicotinamide adenine dinucleotide + h2o c H2O H2O -> amp c AMP C10H12N5O7P + nmn c NMN C11H14N2O8P + 2 h c H+ in the cytosol. h2o c+nad c→amp c+2.0h c+nmn c (EC 3.6.1.9, 3.6.1.22), encoded by WP_024703971.
- nmn c NMN C11H14N2O8P + h2o c H2O H2O -> pi c Phosphate + rnam c N Ribosylnicotinamide C11H15N2O5 in the cytosol. h2o c+nmn c→pi c+rnam c (EC 3.1.3.5), encoded by WP_082321149.
- pi c Phosphate + ivcoa c Isovaleryl-CoA -> iv p c Isovaleryl phosphate + coa c Coenzyme A in the cytosol. pi c+ivcoa c→coa c+iv p c, encoded by WP_024703942.
- adp c ADP C10H12N5O10P2 + iv p c Isovaleryl phosphate -> 3mba c 3 methylbutanoic acid + atp c ATP C10H12N5O13P3 in the cytosol. adp c+iv p c→atp c+3mba c, encoded by WP_014622001.
- pi c Phosphate + glycogen c Glycogen C6H10O5 -> g1p c D-Glucose 1-phosphate in the cytosol. glycogen c+pi c→g1p c, encoded by WP_014621576.
- nad c Nicotinamide adenine dinucleotide + 4abutn c 4-Aminobutanal + h2o c H2O H2O -> 4abut c 4-Aminobutanoate + 2 h c H+ + nadh c Nicotinamide adenine dinucleotide - reduced in the cytosol. 4abutn c+h2o c+nad c→4abut c+2.0h c+nadh c (EC 1.2.1.3, 1.2.1.19), encoded by WP_002951091.
- nad c Nicotinamide adenine dinucleotide + mal D c D-Malate -> nadh c Nicotinamide adenine dinucleotide - reduced + co2 c CO2 CO2 + pyr c Pyruvate in the cytosol. mal D c+nad c→co2 c+nadh c+pyr c (EC 1.1.1.83), encoded by WP_014621727 or WP_011681247.
- his L c L-Histidine + trnahis c TRNA(His) + atp c ATP C10H12N5O13P3 -> amp c AMP C10H12N5O7P + ppi c Diphosphate + histrna c L-Histidyl-tRNA(His) in the cytosol. atp c+his L c+trnahis c→amp c+histrna c+ppi c (EC 6.1.1.21), encoded by WP_011681741.
- ncam c Nicotinamide + h2o c H2O H2O -> nac c Nicotinate + nh4 c Ammonium in the cytosol. h2o c+ncam c→nac c+nh4 c (EC 3.5.1.19), encoded by WP_002946999.
- utp c UTP C9H11N2O15P3 + atp c ATP C10H12N5O13P3 + nh4 c Ammonium -> pi c Phosphate + adp c ADP C10H12N5O10P2 + 2 h c H+ + ctp c CTP C9H12N3O14P3 in the cytosol. atp c+nh4 c+utp c→adp c+ctp c+2.0h c+pi c (EC 6.3.4.2), encoded by WP_002949230.
- ctp c CTP C9H12N3O14P3 + trdrd c Reduced thioredoxin -> dctp c DCTP C9H12N3O13P3 + trdox c Oxidized thioredoxin + h2o c H2O H2O in the cytosol. ctp c+trdrd c→dctp c+h2o c+trdox c (EC 1.17.4.2), encoded by WP_014622053 or WP_011680658.
- cdp c CDP C9H12N3O11P2 + atp c ATP C10H12N5O13P3 <-> adp c ADP C10H12N5O10P2 + ctp c CTP C9H12N3O14P3 in the cytosol. atp c+cdp c⇌adp c+ctp c (EC 2.7.4.6), encoded by WP_002952136 or WP_002947909 or WP_014621699.
- ctp c CTP C9H12N3O14P3 + h2o c H2O H2O -> h c H+ + cmp c CMP C9H12N3O8P + ppi c Diphosphate in the cytosol. ctp c+h2o c→cmp c+h c+ppi c (EC 3.6.1.8, 3.6.1.9, 3.6.1.65), encoded by WP_014621389.
- 4ppan c D-4'-Phosphopantothenate + ctp c CTP C9H12N3O14P3 + cys L c L-Cysteine -> pi c Phosphate + h c H+ + cdp c CDP C9H12N3O11P2 + 4ppcys c N-((R)-4-Phosphopantothenoyl)-L-cysteine in the cytosol. 4ppan c+ctp c+cys L c→4ppcys c+cdp c+h c+pi c (EC 6.3.2.5), encoded by WP_014608202.
- uaaGgla c Undecaprenyl-diphospho-N-acetylmuramoyl-(N-acetylglucosamine)-L-alanyl-gamma-D-glutamyl-L-lysyl-D-alanyl-D-alanine + atp c ATP C10H12N5O13P3 + nh4 c Ammonium -> pi c Phosphate + adp c ADP C10H12N5O10P2 + h c H+ + uaaGgtla c Undecaprenyl-diphospho-N-acetylmuramoyl-(N-acetylglucosamine)-L-alanyl-D-isoglutaminyl-L-lysyl-D-alanyl-D-alanine in the cytosol. atp c+nh4 c+uaaGgla c→adp c+h c+pi c+uaaGgtla c (EC 6.3.1.2), encoded by WP_011681641.
- asp L c L-Aspartate + atp c ATP C10H12N5O13P3 + nh4 c Ammonium -> amp c AMP C10H12N5O7P + h c H+ + asn L c L-Asparagine + ppi c Diphosphate in the cytosol. asp L c+atp c+nh4 c→amp c+asn L c+h c+ppi c (EC 6.3.5.4, 6.3.1.1), encoded by WP_011226888.
- asn L c L-Asparagine + h2o c H2O H2O -> asp L c L-Aspartate + nh4 c Ammonium in the cytosol. asn L c+h2o c→asp L c+nh4 c (EC 3.5.1.38, 3.5.1.1, 3.5.5.4), encoded by WP_041829159.
- asp L c L-Aspartate + cbp c Carbamoyl phosphate -> pi c Phosphate + h c H+ + cbasp c N-Carbamoyl-L-aspartate in the cytosol. asp L c+cbp c→cbasp c+h c+pi c (EC 2.1.3.2), encoded by WP_002947266.
- trnaasp c TRNA(Asp) + asp L c L-Aspartate + atp c ATP C10H12N5O13P3 -> amp c AMP C10H12N5O7P + asptrna c L-Aspartyl-tRNA(Asp) + ppi c Diphosphate in the cytosol. asp L c+atp c+trnaasp c→amp c+asptrna c+ppi c (EC 6.1.1.12, 6.1.1.23), encoded by WP_014622056.
- imp c IMP C10H11N4O8P + asp L c L-Aspartate + gtp c GTP C10H12N5O14P3 -> pi c Phosphate + gdp c GDP C10H12N5O11P2 + 2 h c H+ + dcamp c N6-(1,2-Dicarboxyethyl)-AMP in the cytosol. asp L c+gtp c+imp c→dcamp c+gdp c+2.0h c+pi c (EC 6.3.4.4), encoded by WP_011681720.
- trnaasn c TRNA Asn C10H17O10PR2 + asp L c L-Aspartate + atp c ATP C10H12N5O13P3 -> amp c AMP C10H12N5O7P + ppi c Diphosphate + asptrna asn c L-Aspartyl-tRNA(Asn) in the cytosol. asp L c+atp c+trnaasn c→amp c+ppi c+asptrna asn c (EC 6.1.1.12, 6.1.1.23), encoded by WP_014622056.
- trnaasn c TRNA Asn C10H17O10PR2 + asn L c L-Asparagine + atp c ATP C10H12N5O13P3 -> amp c AMP C10H12N5O7P + asntrna c L-Asparaginyl-tRNA(Asn) + ppi c Diphosphate in the cytosol. asn L c+atp c+trnaasn c→amp c+asntrna c+ppi c (EC 6.1.1.22), encoded by WP_011681059.
- alaala c D-Alanyl-D-alanine + atp c ATP C10H12N5O13P3 + uGgl c UDP-N-acetylmuramoyl-L-alanyl-gamma-D-glutamyl-L-lysine -> pi c Phosphate + adp c ADP C10H12N5O10P2 + uGgla c UDP-N-acetylmuramoyl-L-alanyl-gamma-D-glutamyl-L-lysyl-D-alanyl-D-alanine in the cytosol. alaala c+atp c+uGgl c→adp c+pi c+uGgla c (EC 6.3.2.10), encoded by WP_014608619.
- udcpp c Undecaprenyl phosphate + uGgla c UDP-N-acetylmuramoyl-L-alanyl-gamma-D-glutamyl-L-lysyl-D-alanyl-D-alanine -> ump c UMP C9H11N2O9P + uaGgla c Undecaprenyl-diphospho-N-acetylmuramoyl-L-alanyl-gamma-D-glutamyl-L-lysyl-D-alanyl-D-alanine in the cytosol. udcpp c+uGgla c→ump c+uaGgla c (EC 2.7.8.13), encoded by WP_011227524.
- atp c ATP C10H12N5O13P3 + ump c UMP C9H11N2O9P <-> adp c ADP C10H12N5O10P2 + udp c UDP C9H11N2O12P2 in the cytosol. atp c+ump c⇌adp c+udp c (EC 2.7.4.22, 2.7.4.14, 2.7.4.4), encoded by WP_014621653 or WP_002949867.
- udp c UDP C9H11N2O12P2 + atp c ATP C10H12N5O13P3 <-> utp c UTP C9H11N2O15P3 + adp c ADP C10H12N5O10P2 in the cytosol. atp c+udp c⇌adp c+utp c (EC 2.7.4.6), encoded by WP_002952136 or WP_002947909.
- utp c UTP C9H11N2O15P3 + atp c ATP C10H12N5O13P3 + h2o c H2O H2O + gln L c L-Glutamine -> pi c Phosphate + adp c ADP C10H12N5O10P2 + 2 h c H+ + glu L c L-Glutamate + ctp c CTP C9H12N3O14P3 in the cytosol. atp c+gln L c+h2o c+utp c→adp c+ctp c+glu L c+2.0h c+pi c (EC 6.3.4.2), encoded by WP_002949230.
- dhpt c Dihydropteroate + glu L c L-Glutamate + atp c ATP C10H12N5O13P3 -> pi c Phosphate + adp c ADP C10H12N5O10P2 + h c H+ + dhf c 7,8-Dihydrofolate in the cytosol. atp c+dhpt c+glu L c→adp c+dhf c+h c+pi c (EC 6.3.2.17, 6.3.2.12), encoded by WP_014621855 or WP_014608016.
- glu L c L-Glutamate + ohpb c 2-Oxo-3-hydroxy-4-phosphobutanoate <-> akg c 2-Oxoglutarate + phthr c O-Phospho-4-hydroxy-L-threonine in the cytosol. glu L c+ohpb c⇌akg c+phthr c (EC 2.6.1.52), encoded by WP_011227455.
- phthr c O-Phospho-4-hydroxy-L-threonine + h2o c H2O H2O -> 4hthr c 4-Hydroxy-L-threonine + pi c Phosphate in the cytosol. h2o c+phthr c→4hthr c+pi c (EC 4.2.3.1), encoded by WP_014622015.
- 4hthr c 4-Hydroxy-L-threonine + atp c ATP C10H12N5O13P3 -> adp c ADP C10H12N5O10P2 + h c H+ + phthr c O-Phospho-4-hydroxy-L-threonine in the cytosol. 4hthr c+atp c→adp c+h c+phthr c, encoded by WP_011680830.
- udp c UDP C9H11N2O12P2 + trdrd c Reduced thioredoxin -> dudp c DUDP C9H11N2O11P2 + trdox c Oxidized thioredoxin + h2o c H2O H2O in the cytosol. trdrd c+udp c→dudp c+h2o c+trdox c (EC 1.17.4.1), encoded by WP_014621730 and WP_002946459.
- lys L c L-Lysine + atp c ATP C10H12N5O13P3 + uamag c UDP-N-acetylmuramoyl-L-alanyl-D-glutamate -> pi c Phosphate + adp c ADP C10H12N5O10P2 + 2 h c H+ + uAgl c UDP-N-acetylmuramoyl-L-alanyl-D-glutamyl-L-lysine in the cytosol. atp c+lys L c+uamag c→adp c+2.0h c+pi c+uAgl c, encoded by WP_014621170 or WP_023909743.
- alaala c D-Alanyl-D-alanine + uAgl c UDP-N-acetylmuramoyl-L-alanyl-D-glutamyl-L-lysine + atp c ATP C10H12N5O13P3 -> pi c Phosphate + adp c ADP C10H12N5O10P2 + uAgla c UDP-N-acetylmuramoyl-L-alanyl-D-glutamyl-L-lysyl-D-alanyl-D-alanine in the cytosol. alaala c+atp c+uAgl c→adp c+pi c+uAgla c (EC 6.3.2.10), encoded by WP_014608619.
- udcpp c Undecaprenyl phosphate + uAgla c UDP-N-acetylmuramoyl-L-alanyl-D-glutamyl-L-lysyl-D-alanyl-D-alanine -> ump c UMP C9H11N2O9P + uaAgla c Undecaprenyl-diphospho-N-acetylmuramoyl-L-alanyl-D-glutamyl-L-lysyl-D-alanyl-D-alanine in the cytosol. udcpp c+uAgla c→ump c+uaAgla c (EC 2.7.8.13), encoded by WP_011227524.
- uacgam c UDP-N-acetyl-D-glucosamine + uaAgla c Undecaprenyl-diphospho-N-acetylmuramoyl-L-alanyl-D-glutamyl-L-lysyl-D-alanyl-D-alanine -> h c H+ + uaaAgla c Undecaprenyl-diphospho-N-acetylmuramoyl-(N-acetylglucosamine)-L-alanyl-D-glutamyl-L-lysyl-D-alanyl-D-alanine + udp c UDP C9H11N2O12P2 in the cytosol. uacgam c+uaAgla c→h c+udp c+uaaAgla c (EC 2.4.1.227), encoded by WP_002946385.
- uaaAgla c Undecaprenyl-diphospho-N-acetylmuramoyl-(N-acetylglucosamine)-L-alanyl-D-glutamyl-L-lysyl-D-alanyl-D-alanine -> udcpdp c Undecaprenyl diphosphate + PG c Peptidoglycan in the cytosol. uaaAgla c→udcpdp c+PG c, encoded by WP_014621930 and WP_014607923 and WP_014621124.
- adp c ADP C10H12N5O10P2 + trdrd c Reduced thioredoxin -> trdox c Oxidized thioredoxin + dadp c DADP C10H12N5O9P2 + h2o c H2O H2O in the cytosol. adp c+trdrd c→dadp c+h2o c+trdox c (EC 1.17.4.1), encoded by WP_014621730 and WP_002946459.
- dadp c DADP C10H12N5O9P2 + atp c ATP C10H12N5O13P3 <-> adp c ADP C10H12N5O10P2 + datp c DATP C10H12N5O12P3 in the cytosol. atp c+dadp c⇌adp c+datp c (EC 2.7.4.6), encoded by WP_002952136 or WP_002947909.
- gmp c GMP C10H12N5O8P + datp c DATP C10H12N5O12P3 <-> gdp c GDP C10H12N5O11P2 + dadp c DADP C10H12N5O9P2 in the cytosol. datp c+gmp c⇌dadp c+gdp c (EC 2.7.4.8), encoded by WP_014608537.
- damp c DAMP C10H12N5O6P + atp c ATP C10H12N5O13P3 <-> adp c ADP C10H12N5O10P2 + dadp c DADP C10H12N5O9P2 in the cytosol. atp c+damp c⇌adp c+dadp c (EC 2.7.4.3, 2.7.4.11, 2.7.4.13), encoded by WP_002952136.
- gdp c GDP C10H12N5O11P2 + trdrd c Reduced thioredoxin -> trdox c Oxidized thioredoxin + dgdp c DGDP C10H12N5O10P2 + h2o c H2O H2O in the cytosol. gdp c+trdrd c→dgdp c+h2o c+trdox c (EC 1.17.4.1), encoded by WP_014621730 and WP_002946459.
- dgdp c DGDP C10H12N5O10P2 + atp c ATP C10H12N5O13P3 <-> adp c ADP C10H12N5O10P2 + dgtp c DGTP C10H12N5O13P3 in the cytosol. atp c+dgdp c⇌adp c+dgtp c (EC 2.7.4.6), encoded by WP_002952136 or WP_002947909.
- dgmp c DGMP C10H12N5O7P + atp c ATP C10H12N5O13P3 <-> adp c ADP C10H12N5O10P2 + dgdp c DGDP C10H12N5O10P2 in the cytosol. atp c+dgmp c⇌adp c+dgdp c (EC 2.7.4.8, 2.7.4.12, 2.7.4.13), encoded by WP_014608537.
- gtp c GTP C10H12N5O14P3 + trdrd c Reduced thioredoxin -> dgtp c DGTP C10H12N5O13P3 + trdox c Oxidized thioredoxin + h2o c H2O H2O in the cytosol. gtp c+trdrd c→dgtp c+h2o c+trdox c (EC 1.17.4.2), encoded by WP_014622053 or WP_011680658.
- atp c ATP C10H12N5O13P3 + trdrd c Reduced thioredoxin -> datp c DATP C10H12N5O12P3 + trdox c Oxidized thioredoxin + h2o c H2O H2O in the cytosol. atp c+trdrd c→datp c+h2o c+trdox c (EC 1.17.4.2), encoded by WP_014622053 or WP_011680658.
- chor c Chorismate + gln L c L-Glutamine -> anth c Anthranilate + h c H+ + glu L c L-Glutamate + pyr c Pyruvate in the cytosol. chor c+gln L c→anth c+glu L c+h c+pyr c (EC 4.1.3.27), encoded by (WP_014621886 and WP_014621887) or WP_014621887.
- prpp c 5-Phospho-alpha-D-ribose 1-diphosphate + h2o c H2O H2O + gln L c L-Glutamine -> glu L c L-Glutamate + ppi c Diphosphate + pram c 5-Phospho-beta-D-ribosylamine in the cytosol. gln L c+h2o c+prpp c→glu L c+ppi c+pram c (EC 2.4.2.14), encoded by WP_011680591.
- chor c Chorismate + gln L c L-Glutamine -> 4adcho c 4-amino-4-deoxychorismate + glu L c L-Glutamate in the cytosol. chor c+gln L c→4adcho c+glu L c (EC 2.6.1.85), encoded by WP_014621886 and WP_014621887.
- prlp c 5-[(5-phospho-1-deoxyribulos-1-ylamino)methylideneamino]-1-(5-phosphoribosyl)imidazole-4-carboxamide + gln L c L-Glutamine -> aicar c 5-Amino-1-(5-Phospho-D-ribosyl)imidazole-4-carboxamide + h c H+ + glu L c L-Glutamate + eig3p c D-erythro-1-(Imidazol-4-yl)glycerol 3-phosphate in the cytosol. gln L c+prlp c→aicar c+eig3p c+glu L c+h c, encoded by WP_011681265 and WP_014621710.
- eig3p c D-erythro-1-(Imidazol-4-yl)glycerol 3-phosphate -> imacp c 3-(Imidazol-4-yl)-2-oxopropyl phosphate + h2o c H2O H2O in the cytosol. eig3p c→h2o c+imacp c (EC 4.2.1.19), encoded by WP_014608422.
- atp c ATP C10H12N5O13P3 + h2o c H2O H2O + xmp c Xanthosine 5'-phosphate + gln L c L-Glutamine -> amp c AMP C10H12N5O7P + 2 h c H+ + gmp c GMP C10H12N5O8P + glu L c L-Glutamate + ppi c Diphosphate in the cytosol. atp c+gln L c+h2o c+xmp c→amp c+glu L c+gmp c+2.0h c+ppi c (EC 6.3.5.2), encoded by WP_014621519.
- gmp c GMP C10H12N5O8P + atp c ATP C10H12N5O13P3 <-> adp c ADP C10H12N5O10P2 + gdp c GDP C10H12N5O11P2 in the cytosol. atp c+gmp c⇌adp c+gdp c (EC 2.7.4.8), encoded by WP_014608537.
- 2 atp c ATP C10H12N5O13P3 + h2o c H2O H2O + hco3 c Bicarbonate + gln L c L-Glutamine -> pi c Phosphate + 2 adp c ADP C10H12N5O10P2 + 2 h c H+ + glu L c L-Glutamate + cbp c Carbamoyl phosphate in the cytosol. 2.0atp c+gln L c+h2o c+hco3 c→2.0adp c+cbp c+glu L c+2.0h c+pi c (EC 6.3.5.5), encoded by WP_011680859 and WP_011225627.
- prpp c 5-Phospho-alpha-D-ribose 1-diphosphate + xan c Xanthine -> ppi c Diphosphate + xmp c Xanthosine 5'-phosphate in the cytosol. prpp c+xan c→ppi c+xmp c (EC 2.4.2.8, 2.4.2.22), encoded by WP_002948598.
- h2o c H2O H2O + xmp c Xanthosine 5'-phosphate -> pi c Phosphate + xtsn c Xanthosine in the cytosol. h2o c+xmp c→pi c+xtsn c (EC 3.1.3.5), encoded by WP_082321149.
- met L c L-Methionine + atp c ATP C10H12N5O13P3 + h2o c H2O H2O -> pi c Phosphate + ppi c Diphosphate + amet c S-Adenosyl-L-methionine in the cytosol. atp c+h2o c+met L c→amet c+pi c+ppi c (EC 2.5.1.6), encoded by WP_014621682.
- pe181 c Phosphatidylethanolamine (dioctadec-11-enoyl, n-C18:1) + 2 amet c S-Adenosyl-L-methionine -> 2 ahcys c S-Adenosyl-L-homocysteine + 2 h c H+ + cpe180 c Cyclopropane phosphatidylethanolamine (dioctadec-11,12-cyclo-anoyl, n-C18:0 cyclo) in the cytosol. 2.0amet c+pe181 c→2.0ahcys c+cpe180 c+2.0h c (EC 2.1.1.79), encoded by WP_011680651.
- ahcys c S-Adenosyl-L-homocysteine + h2o c H2O H2O -> ade c Adenine + rhcys c S-Ribosyl-L-homocysteine in the cytosol. ahcys c+h2o c→ade c+rhcys c (EC 3.2.2.9), encoded by WP_014621328.
- rhcys c S-Ribosyl-L-homocysteine -> hcys L c L-Homocysteine + dhptd c 4,5-dihydroxy-2,3-pentanedione in the cytosol. rhcys c→dhptd c+hcys L c (EC 4.4.1.21), encoded by WP_002885585.
- hcys L c L-Homocysteine + mhpglu_c_5 Methyltetrahydropteroyltri L glutamate C25H36N8O12 -> hpglu_c_Tetrahydropteroyltri L glutamate C24H34N8O12 + met L c L-Methionine in the cytosol. hcys L c+mhpglu c→met L c+hpglu c (EC 2.1.1.14), encoded by WP_014621436.
- met L c L-Methionine + h2o c H2O H2O -> 2obut c 2-Oxobutanoate + nh4 c Ammonium + ch4s c Methanethiol CH4S in the cytosol. h2o c+met L c→2obut c+nh4 c+ch4s c (EC 4.4.1.11), encoded by WP_011681066 or WP_002946733 or WP_014621566.
- met L c L-Methionine + atp c ATP C10H12N5O13P3 + trnamet c TRNA(Met) -> amp c AMP C10H12N5O7P + ppi c Diphosphate + mettrna c L-Methionyl-tRNA (Met) in the cytosol. atp c+met L c+trnamet c→amp c+mettrna c+ppi c (EC 6.1.1.10), encoded by WP_011226921.
- hcys L c L-Homocysteine + amet c S-Adenosyl-L-methionine -> ahcys c S-Adenosyl-L-homocysteine + h c H+ + met L c L-Methionine in the cytosol. amet c+hcys L c→ahcys c+h c+met L c (EC 2.1.1.10), encoded by WP_014621931.
- 2 amet c S-Adenosyl-L-methionine + pg161 c Phosphatidylglycerol (dihexadec-9-enoyl, n-C16:1) -> cpg160 c Cyclopropane phosphatidylglycerol (dihexadec-9,10-cyclo-anoyl, n-C16:0 cyclo) + 2 ahcys c S-Adenosyl-L-homocysteine + 2 h c H+ in the cytosol. 2.0amet c+pg161 c→2.0ahcys c+cpg160 c+2.0h c (EC 2.1.1.79), encoded by WP_011680651.
- pe161 c Phosphatidylethanolamine (dihexadec-9enoyl, n-C16:1) + 2 amet c S-Adenosyl-L-methionine -> 2 ahcys c S-Adenosyl-L-homocysteine + 2 h c H+ + cpe160 c Cyclopropane phosphatidylethanolamine (dihexadec-9,10-cyclo-anoyl, n-C16:0 cyclo) in the cytosol. 2.0amet c+pe161 c→2.0ahcys c+cpe160 c+2.0h c (EC 2.1.1.79), encoded by WP_011680651.
- pg181 c Phosphatidylglycerol (dioctadec-11-enoyl, n-C18:1) + 2 amet c S-Adenosyl-L-methionine -> 2 ahcys c S-Adenosyl-L-homocysteine + 2 h c H+ + cpg180 c Cyclopropane phosphatidylglycerol (dioctadec-11,12-cyclo-anoyl, n-C18:0 cyclo) in the cytosol. 2.0amet c+pg181 c→2.0ahcys c+cpg180 c+2.0h c (EC 2.1.1.79), encoded by WP_011680651.
- cpppg3 c Coproporphyrinogen III + 2 amet c S-Adenosyl-L-methionine -> 2 co2 c CO2 CO2 + 2 met L c L-Methionine + 2 dad 5 c 5'-Deoxyadenosine + pppg9 c Protoporphyrinogen IX in the cytosol. 2.0amet c+cpppg3 c→2.0co2 c+2.0dad 5 c+2.0met L c+pppg9 c (EC 1.3.98.3, 1.3.99.22), encoded by WP_014608434.
- h2o c H2O H2O + dad 5 c 5'-Deoxyadenosine -> 5drib c 5'-deoxyribose + ade c Adenine in the cytosol. dad 5 c+h2o c→5drib c+ade c, encoded by WP_014621328.
- amet c S-Adenosyl-L-methionine + 2cocdacp c Cis Octadec 2 enoyl acyl carrier protein -> ahcys c S-Adenosyl-L-homocysteine + h c H+ + cpocdacp c Cyclopropanoyl octadecanoyl acyl carrier protein in the cytosol. amet c+2cocdacp c→ahcys c+h c+cpocdacp c, encoded by WP_011680651.
- 0.03 2chdeacp c Cis Hexadec 2 enoyl acyl carrier protein + 0.01 agly3p LLA c 1 Acyl sn glycerol 3 phosphate lactis specific + 0.295 hdeacp c Hexadecanoyl acyl carrier protein + 0.005 2ctdeacp c Cis Tetradec 2 enoyl acyl carrier protein + 0.44 2cocdacp c Cis Octadec 2 enoyl acyl carrier protein + 0.01 ocdacp c Octadecanoyl acyl carrier protein + 0.13 cpocdacp c Cyclopropanoyl octadecanoyl acyl carrier protein + 0.09 tdeacp c Tetradecanoyl acyl carrier protein -> 0.01 pa LLA c Phosphatidic acid Lactis specific + acp c Acyl carrier Protein in the cytosol. 0.032chdeacp c+0.442cocdacp c+0.0052ctdeacp c+0.01agly3p LLA c+0.13cpocdacp c+0.295hdeacp c+0.01ocdacp c+0.09tdeacp c→acp c+0.01pa LLA c, encoded by WP_014621872.